Putida_base (Unsaif/metabolic_modelling_advancements): Transport
Organism: an organism or community that the file does not name
76 reactions and 81 genes.
The model file names no subsystems; reactions are grouped by the subsystem or pathway that their identifiers have in BiGG, VMH, KEGG or MetaCyc, so a group may be only a fragment of its pathway.

1. 2 Phosphoglycolate transport inout via proton symport (2PGLYCt6)
   H+ [extracellular space] + 2-Phosphoglycolate [extracellular space] ⇌ 2-Phosphoglycolate [cytosol] + H+ [cytosol]

2. Adenosine transport in via proton symport (ADNt2)
   Adenosine [extracellular space] + H+ [extracellular space] → Adenosine [cytosol] + H+ [cytosol]
   Genes: NP_745777.1

3. L-arabinose transport via proton symport (ARBt2r)
   L-Arabinose [extracellular space] + H+ [extracellular space] ⇌ L-Arabinose [cytosol] + H+ [cytosol]

4. L aspartate reversible transport via proton symport (ASPt2r)
   L-Aspartate [extracellular space] + H+ [extracellular space] ⇌ L-Aspartate [cytosol] + H+ [cytosol]
   Genes: NP_742307.1

5. Beta Alanine transport in via proton symport (BALAt2r)
   Beta-Alanine [extracellular space] + H+ [extracellular space] → Beta-Alanine [cytosol] + H+ [cytosol]
   Genes: NP_746521.1

6. Cadmium transport out via ABC system (CD2abc1), EC 3.6.3.46
   ATP [cytosol] + Cadmium [cytosol] + H2O [cytosol] → ADP [cytosol] + H+ [cytosol] + Phosphate [cytosol] + Cadmium [extracellular space]
   Genes: NP_742211.1

7. Cadminum transport out via antiport (CD2t4)
   Cadmium [cytosol] + H+ [extracellular space] + Potassium [extracellular space] → H+ [cytosol] + Potassium [cytosol] + Cadmium [extracellular space]
   Genes: NP_742196.1

8. Cobalt (Co+2) transport via diffusion (extracellular to cytoplasm) (COBALTt5)
   Co2+ [cytosol] ⇌ Co2+ [extracellular space]
   Genes: NP_743998.1

9. Cytosine transport in via proton symport (CSNt2)
   Cytosine [extracellular space] + H+ [extracellular space] → Cytosine [cytosol] + H+ [cytosol]
   Genes: NP_742870.1 or NP_745777.1 or NP_747024.1

10. Copper export via ATPase (Cut1), EC 3.6.3.4
   ATP [cytosol] + Cu2+ [cytosol] + H2O [cytosol] → ADP [cytosol] + H+ [cytosol] + Phosphate [cytosol] + Cu2+ [extracellular space]
   Genes: NP_742749.1

11. D-alanine transport via proton symport (DALAt2r)
   D-Alanine [extracellular space] + H+ [extracellular space] ⇌ D-Alanine [cytosol] + H+ [cytosol]
   Genes: NP_742661.1 or NP_746945.1

12. Dodecanoate transport via proton symport (DDCAt2pp)
   Dodecanoate (n-C12:0) [periplasm] + H+ [periplasm] → Dodecanoate (n-C12:0) [cytosol] + H+ [cytosol]
   Genes: NP_745280.1

13. D-serine transport via proton symport (DSERt2)
   H+ [extracellular space] + D-Serine [extracellular space] ⇌ H+ [cytosol] + D-Serine [cytosol]
   Genes: NP_746945.1

14. Ethanolamine transport inout via proton symport (ETHAt6)
   Ethanolamine [extracellular space] + H+ [extracellular space] → Ethanolamine [cytosol] + H+ [cytosol]
   Genes: NP_742707.1

15. Iron (II) transport via ABC system (FE2abc)
   ATP [cytosol] + H2O [cytosol] + Fe2+ [extracellular space] → ADP [cytosol] + Fe2+ [cytosol] + H+ [cytosol] + Phosphate [cytosol]
   Genes: NP_743592.1 or (NP_744739.2 and NP_744740.1) or (NP_743239.1 and NP_746985.1 and NP_746986.1)

16. Iron (III) transport via ABC system (FE3abc), EC 3.6.3.30
   ATP [cytosol] + H2O [cytosol] + Fe3+ [extracellular space] → ADP [cytosol] + Fe3+ [cytosol] + H+ [cytosol] + Phosphate [cytosol]
   Genes: NP_744739.2 and NP_744740.1

17. Iron  III  dicitrate transport via ABC system (FEDCabc)
   ATP [cytosol] + H2O [cytosol] + 2 Citrate [extracellular space] + Fe3+ [extracellular space] → ADP [cytosol] + 2 Citrate [cytosol] + Fe3+ [cytosol] + H+ [cytosol] + Phosphate [cytosol]
   Genes: NP_746288.1

18. D-fructose transport via PEP:Pyr PTS (FRUpts)
   Phosphoenolpyruvate [cytosol] + D-Fructose [extracellular space] → D-Fructose 1-phosphate [cytosol] + Pyruvate [cytosol]
   Genes: NP_742954.1 and NP_742956.1

19. Fumarate reversible transport via symport (FUMt2r)
   Fumarate [extracellular space] + H+ [extracellular space] ⇌ Fumarate [cytosol] + H+ [cytosol]
   Genes: NP_744206.2

20. D-galactonate transport via proton symport, reversible (GALCTNt2r)
   D-Galactonate [extracellular space] + H+ [extracellular space] ⇌ D-Galactonate [cytosol] + H+ [cytosol]
   Genes: NP_743867.1 or NP_744190.1

21. Galactarate transport in via proton symport (GALCTRt2)
   H+ [extracellular space] + D Galactarate [extracellular space] → H+ [cytosol] + D Galactarate [cytosol]
   Genes: NP_745736.1

22. D-galacturonate transport via proton symport, reversible (GALURt2r)
   D-Galacturonate [extracellular space] + H+ [extracellular space] ⇌ D-Galacturonate [cytosol] + H+ [cytosol]
   Genes: NP_744748.2

23. D-gluconate transport via proton symport, reversible (GLCNt2r)
   D-Gluconate [extracellular space] + H+ [extracellular space] ⇌ D-Gluconate [cytosol] + H+ [cytosol]
   Genes: NP_742813.1

24. D-glucuronate transport via proton symport, reversible (GLCURt2r)
   D-Glucuronate [extracellular space] + H+ [extracellular space] ⇌ D-Glucuronate [cytosol] + H+ [cytosol]
   Genes: NP_744748.2

25. L-glutamine transport via ABC system (GLNabc), EC 3.6.3.21
   ATP [cytosol] + H2O [cytosol] + L-Glutamine [extracellular space] → ADP [cytosol] + L-Glutamine [cytosol] + H+ [cytosol] + Phosphate [cytosol]
   Genes: NP_746540.1 and NP_746857.1 and NP_747258.1

26. L-glutamate transport via ABC system (GLUabc), EC 3.6.3.21
   ATP [cytosol] + H2O [cytosol] + L-Glutamate [extracellular space] → ADP [cytosol] + L-Glutamate [cytosol] + H+ [cytosol] + Phosphate [cytosol]
   Genes: NP_746857.1 and NP_747124.1

27. L glutamate transport via proton symport  reversible (GLUt2r)
   L-Glutamate [extracellular space] + H+ [extracellular space] ⇌ L-Glutamate [cytosol] + H+ [cytosol]
   Genes: NP_742307.1

28. Na+/glutamate symport (GLUt4)
   L-Glutamate [extracellular space] + Sodium [extracellular space] → L-Glutamate [cytosol] + Sodium [cytosol]
   Genes: NP_747232.1

29. Glycine transport via ABC system (GLYabcpp)
   ATP [cytosol] + H2O [cytosol] + Glycine [periplasm] → ADP [cytosol] + Glycine [cytosol] + H+ [cytosol] + Phosphate [cytosol]
   Genes: NP_743457.1 and NP_743458.1 and NP_743459.1 and NP_743460.1

30. Glycine betaine transport via ABC system (GLYBabc)
   ATP [cytosol] + H2O [cytosol] + Glycine betaine [extracellular space] → ADP [cytosol] + Glycine betaine [cytosol] + H+ [cytosol] + Phosphate [cytosol]
   Genes: NP_743119.1 and NP_743897.1 and NP_745696.2

31. Glycine betaine transport via proton symport, reversible (GLYBt2r)
   Glycine betaine [extracellular space] + H+ [extracellular space] ⇌ Glycine betaine [cytosol] + H+ [cytosol]
   Genes: NP_745764.1 or NP_747475.1

32. Hexadecanoate transport via proton symport (HDCAt2pp)
   H+ [periplasm] + Hexadecanoate (n-C16:0) [periplasm] → H+ [cytosol] + Hexadecanoate (n-C16:0) [cytosol]
   Genes: NP_743846.1 or NP_744058.1

33. Hexanesulfonate transport via ABC system (HEXSabc)
   ATP [cytosol] + H2O [cytosol] + Hexanesulfonate [extracellular space] → ADP [cytosol] + H+ [cytosol] + Phosphate [cytosol] + Hexanesulfonate [cytosol]

34. Mercury transport (HGt)
   Hg2+ [extracellular space] ⇌ Hg2+ [cytosol]
   Genes: NP_742751.1

35. L histidine reversible transport via proton symport (HISt2r)
   H+ [extracellular space] + L-Histidine [extracellular space] ⇌ H+ [cytosol] + L-Histidine [cytosol]
   Genes: NP_742821.1 or NP_743088.1 or NP_745859.1

36. Ydroxyphenylacetate transport in via proton symporter (HPACt2r)
   H+ [extracellular space] + 4-Hydroxyphenylacetate [extracellular space] ⇌ H+ [cytosol] + 4-Hydroxyphenylacetate [cytosol]
   Genes: NP_745320.1

37. L isoleucine reversible transport via proton symport (ILEt2r)
   H+ [extracellular space] + L-Isoleucine [extracellular space] ⇌ H+ [cytosol] + L-Isoleucine [cytosol]
   Genes: NP_746301.1

38. Inosine transport in via proton symport (INSt2)
   H+ [extracellular space] + Inosine [extracellular space] → H+ [cytosol] + Inosine [cytosol]
   Genes: NP_745777.1

39. Inositol transport in via proton symport (INSTt2)
   H+ [extracellular space] + Myo-Inositol [extracellular space] ⇌ H+ [cytosol] + Myo-Inositol [cytosol]

40. Potassium ABC transporter (Kabc), EC 3.6.3.12
   ATP [cytosol] + H2O [cytosol] + Potassium [extracellular space] → ADP [cytosol] + H+ [cytosol] + Potassium [cytosol] + Phosphate [cytosol]
   Genes: NP_746277.1 and NP_746278.1 and YP_009237132.1

41. Potassium transport via uniport (facilitated diffusion) (Kt1)
   Potassium [extracellular space] → Potassium [cytosol]
   Genes: NP_746420.1

42. L leucine reversible transport via proton symport (LEUt2r)
   H+ [extracellular space] + L-Leucine [extracellular space] ⇌ H+ [cytosol] + L-Leucine [cytosol]
   Genes: NP_746301.1

43. L-leucine transport in via sodium symport (LEUt4rpp)
   L-Leucine [periplasm] + Sodium [periplasm] ⇌ L-Leucine [cytosol] + Sodium [cytosol]
   Genes: NP_746301.1

44. L LACt3 (L_LACt3)
   L-Lactate [cytosol] + H+ [extracellular space] → H+ [cytosol] + L-Lactate [extracellular space]
   Genes: NP_744540.2

45. L lysine transport out via proton antiport reversible (LYSt3r)
   L-Lysine [cytosol] + H+ [extracellular space] → H+ [cytosol] + L-Lysine [extracellular space]
   Genes: NP_745788.1

46. L malate reversible transport via proton symport (MALt2r)
   H+ [extracellular space] + L-Malate [extracellular space] ⇌ H+ [cytosol] + L-Malate [cytosol]
   Genes: NP_744206.2

47. Malate transport via diffusion (periplasm to cytosol) (MALtpp)
   H+ [periplasm] + L-Malate [periplasm] ⇌ H+ [cytosol] + L-Malate [cytosol]

48. MALTHPabc
   ATP [cytosol] + H2O [cytosol] + Maltoheptaose [extracellular space] → ADP [cytosol] + H+ [cytosol] + Maltoheptaose [cytosol] + Phosphate [cytosol]

49. L-methionine transport via ABC system (METabc)
   ATP [cytosol] + H2O [cytosol] + L-Methionine [extracellular space] → ADP [cytosol] + H+ [cytosol] + L-Methionine [cytosol] + Phosphate [cytosol]
   Genes: (NP_742282.1 and NP_742283.1 and NP_742284.1) or (NP_742282.1 and NP_742284.1 and NP_742387.1)

50. Magnesium transport in/out via permease (no H+) (MGt5)
   Magnesium [extracellular space] → Magnesium [cytosol]
   Genes: NP_743998.1 or NP_744235.1 or NP_746582.1

51. Sodium proton antiporter (H:NA is 2) (NAt3_2)
   Sodium [cytosol] + 2 H+ [extracellular space] → 2 H+ [cytosol] + Sodium [extracellular space]
   Genes: NP_745693.1 or NP_746088.1

52. Nickel transport via ABC system (NIabc), EC 3.6.3.24
   ATP [cytosol] + H2O [cytosol] + Nickel [extracellular space] → ADP [cytosol] + H+ [cytosol] + Nickel [cytosol] + Phosphate [cytosol]

53. Nitrate transport in via proton symport (NO3t2)
   H+ [extracellular space] + Nitrate [extracellular space] → H+ [cytosol] + Nitrate [cytosol]
   Genes: NP_744242.1

54. Octadecanoate transport via proton symport (OCDCAt2pp)
   H+ [periplasm] + Octadecanoate (n-C18:0) [periplasm] → H+ [cytosol] + Octadecanoate (n-C18:0) [cytosol]
   Genes: NP_744312.1

55. Octadecenoate transport via proton symport (OCDCEAt2pp)
   H+ [periplasm] + Octadecenoate (n-C18:1) [periplasm] → H+ [cytosol] + Octadecenoate (n-C18:1) [cytosol]
   Genes: NP_744312.1

56. L phenylalanine reversible transport via proton symport (PHEt2r)
   H+ [extracellular space] + L-Phenylalanine [extracellular space] ⇌ H+ [cytosol] + L-Phenylalanine [cytosol]
   Genes: NP_743088.1

57. Phosphate transport in/out via three Na+ symporter (PIt7)
   3 Sodium [extracellular space] + Phosphate [extracellular space] → 3 Sodium [cytosol] + Phosphate [cytosol]
   Genes: NP_742315.1

58. L-proline transport via ABC system (PROabc)
   ATP [cytosol] + H2O [cytosol] + L-Proline [extracellular space] → ADP [cytosol] + H+ [cytosol] + Phosphate [cytosol] + L-Proline [cytosol]
   Genes: NP_743119.1 and NP_743897.1 and NP_745696.2

59. Putrescine transport via ABC system (PTRCabc), EC 3.6.3.31
   ATP [cytosol] + H2O [cytosol] + Putrescine [extracellular space] → ADP [cytosol] + H+ [cytosol] + Phosphate [cytosol] + Putrescine [cytosol]
   Genes: NP_743640.1 and NP_743641.1 and NP_743642.1 and NP_743644.1

60. Agmatine/putrescine antiporter (periplasm) (AGMPTRCtpp)
   Putrescine [cytosol] + Agmatine [periplasm] ⇌ Agmatine [cytosol] + Putrescine [periplasm]
   Genes: NP_743088.1

61. QUINtex
   Quinate [extracellular space] ⇌ Quinate [periplasm]
   Genes: NP_745707.2

62. SKMt2
   H+ [extracellular space] + Shikimate [extracellular space] ⇌ H+ [cytosol] + Shikimate [cytosol]
   Genes: NP_743616.1

63. Sulfate transport in via proton symport (SO4t2)
   H+ [extracellular space] + Sulfate [extracellular space] → H+ [cytosol] + Sulfate [cytosol]
   Genes: NP_745123.1 or YP_009237129.1

64. Spermidine transport via ABC system (SPMDabc), EC 3.6.3.31
   ATP [cytosol] + H2O [cytosol] + Spermidine [extracellular space] → ADP [cytosol] + H+ [cytosol] + Phosphate [cytosol] + Spermidine [cytosol]
   Genes: NP_743640.1 and NP_743641.1 and NP_743642.1 and NP_743644.1

65. Sulfur diffusion (St)
   Sulfur [extracellular space] ⇌ Sulfur [cytosol]
   Genes: none (spontaneous)

66. Sulfate transport via ABC system (SULabc), EC 3.6.3.25
   ATP [cytosol] + H2O [cytosol] + Sulfate [extracellular space] → ADP [cytosol] + H+ [cytosol] + Phosphate [cytosol] + Sulfate [cytosol]
   Genes: NP_743566.1

67. Trehalose transport via PEP:Pyr PTS (TREpts), EC 2.7.1.69
   Phosphoenolpyruvate [cytosol] + Trehalose [extracellular space] → Pyruvate [cytosol] + Alpha,alpha'-Trehalose 6-phosphate [cytosol]

68. L tryptophan reversible transport via proton symport (TRPt2r)
   H+ [extracellular space] + L-Tryptophan [extracellular space] ⇌ H+ [cytosol] + L-Tryptophan [cytosol]
   Genes: NP_743088.1

69. Thiosulfate transport via ABC system (TSULabc), EC 3.6.3.25
   ATP [cytosol] + H2O [cytosol] + Thiosulfate [extracellular space] → ADP [cytosol] + H+ [cytosol] + Phosphate [cytosol] + Thiosulfate [cytosol]
   Genes: NP_743566.1

70. Tetradecanoate transport via proton symport (TTDCAt2pp)
   H+ [periplasm] + Tetradecanoate (n-C14:0) [periplasm] → H+ [cytosol] + Tetradecanoate (n-C14:0) [cytosol]
   Genes: NP_745280.1

71. L tyrosine reversible transport via proton symport (TYRt2r)
   H+ [extracellular space] + L-Tyrosine [extracellular space] ⇌ H+ [cytosol] + L-Tyrosine [cytosol]
   Genes: NP_743088.1

72. Uracil transport in via proton symport (URAt2)
   H+ [extracellular space] + Uracil [extracellular space] → H+ [cytosol] + Uracil [cytosol]
   Genes: NP_742906.1 or NP_746163.1 or NP_746425.1

73. Urate permease (URATEt_1)
   H+ [extracellular space] + Urate [extracellular space] ⇌ H+ [cytosol] + Urate [cytosol]
   Genes: NP_746406.1

74. L valine reversible transport via proton symport (VALt2r)
   H+ [extracellular space] + L-Valine [extracellular space] ⇌ H+ [cytosol] + L-Valine [cytosol]
   Genes: NP_746301.1

75. Xanthine transport in via proton symport (XANt2)
   H+ [extracellular space] + Xanthine [extracellular space] → H+ [cytosol] + Xanthine [cytosol]
   Genes: NP_746122.1 or NP_746406.1

76. Zinc transport out via antiport (ZN2t4)
   Zinc [cytosol] + H+ [extracellular space] + Potassium [extracellular space] → H+ [cytosol] + Potassium [cytosol] + Zinc [extracellular space]
   Genes: NP_742196.1

Genes: NP_745777.1, NP_743088.1, NP_742307.1, NP_746521.1, NP_742211.1, NP_742196.1, NP_743998.1, NP_742870.1, NP_747024.1, NP_742749.1, NP_742661.1, NP_746945.1, NP_745280.1, NP_742707.1, NP_743592.1, NP_744739.2, NP_744740.1, NP_743239.1, NP_746985.1, NP_746986.1, NP_746288.1, NP_742954.1, NP_742956.1, NP_744206.2, NP_743867.1, NP_744190.1, NP_745736.1, NP_744748.2, NP_742813.1, NP_746540.1, NP_746857.1, NP_747258.1, NP_747124.1, NP_747232.1, NP_743457.1, NP_743458.1, NP_743459.1, NP_743460.1, NP_743119.1, NP_743897.1, NP_745696.2, NP_745764.1, NP_747475.1, NP_743846.1, NP_744058.1, NP_742751.1, NP_742821.1, NP_745859.1, NP_745320.1, NP_746301.1, NP_746277.1, NP_746278.1, YP_009237132.1, NP_746420.1, NP_744540.2, NP_745788.1, NP_742282.1, NP_742283.1, NP_742284.1, NP_742387.1, NP_744235.1, NP_746582.1, NP_745693.1, NP_746088.1, NP_744242.1, NP_744312.1, NP_742315.1, NP_743640.1, NP_743641.1, NP_743642.1, NP_743644.1, NP_745707.2, NP_743616.1, NP_745123.1, YP_009237129.1, NP_743566.1, NP_742906.1, NP_746163.1, NP_746425.1, NP_746406.1, NP_746122.1